Pathway: Biosynthesis of nucleotide sugars - Ralstonia solanacearum CMR15
KEGG pathway rsm01250
Organism: Ralstonia solanacearum CMR15 (Prokaryotes > Bacteria > Betaproteobacteria > Ralstonia)
The steps and any description are KEGG's general ones. This genome's genes are matched to them by orthology.
Class: Pathway map

[UDP-MurNAc biosynthesis, Fru-6P => UDP-MurNAc (module M00995, complete in this genome)]
1) D-Fructose 6-phosphate => D-Glucosamine 6-phosphate. L-Glutamine + D-Fructose 6-phosphate <=> L-Glutamate + D-Glucosamine 6-phosphate (R00768, EC 2.6.1.16). Catalysed by glutamine---fructose-6-phosphate transaminase (isomerizing): glmS (CMR15_30740).
2) D-Glucosamine 6-phosphate => alpha-D-Glucosamine 1-phosphate. alpha-D-Glucosamine 1-phosphate <=> D-Glucosamine 6-phosphate (R02060, EC 5.4.2.10). Catalysed by phosphoglucosamine mutase: glmM (CMR15_11482).
3) alpha-D-Glucosamine 1-phosphate => N-Acetyl-alpha-D-glucosamine 1-phosphate. Acetyl-CoA + alpha-D-Glucosamine 1-phosphate <=> CoA + N-Acetyl-alpha-D-glucosamine 1-phosphate (R05332, EC 2.3.1.157). Catalysed by bifunctional UDP-N-acetylglucosamine pyrophosphorylase / glucosamine-1-phosphate N-acetyltransferase: glmU (CMR15_30741).
4) N-Acetyl-alpha-D-glucosamine 1-phosphate => UDP-N-acetyl-alpha-D-glucosamine. UTP + N-Acetyl-alpha-D-glucosamine 1-phosphate <=> Diphosphate + UDP-N-acetyl-alpha-D-glucosamine (R00416, EC 2.7.7.23). Catalysed by bifunctional UDP-N-acetylglucosamine pyrophosphorylase / glucosamine-1-phosphate N-acetyltransferase: glmU.
5) UDP-N-acetyl-alpha-D-glucosamine => UDP-N-acetyl-3-(1-carboxyvinyl)-D-glucosamine. Phosphoenolpyruvate + UDP-N-acetyl-alpha-D-glucosamine <=> UDP-N-acetyl-3-(1-carboxyvinyl)-D-glucosamine + Orthophosphate (R00660, EC 2.5.1.7). Catalysed by UDP-N-acetylglucosamine 1-carboxyvinyltransferase: murA (CMR15_10442).
6) UDP-N-acetyl-3-(1-carboxyvinyl)-D-glucosamine => UDP-N-acetylmuramate. UDP-N-acetylmuramate + NAD+ <=> UDP-N-acetyl-3-(1-carboxyvinyl)-D-glucosamine + NADH + H+ (R03191, EC 1.3.1.98). Catalysed by UDP-N-acetylmuramate dehydrogenase: murB (CMR15_10811). Alternatively: UDP-N-acetylmuramate + NADP+ <=> UDP-N-acetyl-3-(1-carboxyvinyl)-D-glucosamine + NADPH + H+ (R03192, EC 1.3.1.98). Catalysed by UDP-N-acetylmuramate dehydrogenase: murB.

[CMP-KDO biosynthesis, ribulose-5P => CMP-KDO (module M00063, complete in this genome)]
1) D-Ribulose 5-phosphate => D-Arabinose 5-phosphate. D-Arabinose 5-phosphate <=> D-Ribulose 5-phosphate (R01530, EC 5.3.1.13). Catalysed by arabinose-5-phosphate isomerase: kdsD (CMR15_30493).
2) D-Arabinose 5-phosphate => 3-Deoxy-D-manno-octulosonate 8-phosphate. 3-Deoxy-D-manno-octulosonate 8-phosphate + Orthophosphate <=> Phosphoenolpyruvate + D-Arabinose 5-phosphate + H2O (R03254, EC 2.5.1.55). Catalysed by 2-dehydro-3-deoxyphosphooctonate aldolase (KDO 8-P synthase): kdsA (CMR15_20331).
3) 3-Deoxy-D-manno-octulosonate 8-phosphate => 3-Deoxy-D-manno-octulosonate. 3-Deoxy-D-manno-octulosonate 8-phosphate + H2O <=> 3-Deoxy-D-manno-octulosonate + Orthophosphate (R03350, EC 3.1.3.45). Catalysed by 3-deoxy-D-manno-octulosonate 8-phosphate phosphatase (KDO 8-P phosphatase): kdsC (CMR15_30494).
4) 3-Deoxy-D-manno-octulosonate => CMP-3-deoxy-D-manno-octulosonate. CTP + 3-Deoxy-D-manno-octulosonate <=> Diphosphate + CMP-3-deoxy-D-manno-octulosonate (R03351, EC 2.7.7.38). Catalysed by 3-deoxy-manno-octulosonate cytidylyltransferase (CMP-KDO synthetase): kdsB (CMR15_10841).

[dTDP-L-Rha biosynthesis, Glc-1P => dTDP-L-Rha (module M00793, complete in this genome)]
1) D-Glucose 1-phosphate => dTDP-glucose. dTTP + D-Glucose 1-phosphate <=> Diphosphate + dTDP-glucose (R02328, EC 2.7.7.24). Catalysed by glucose-1-phosphate thymidylyltransferase: rfbA (CMR15_30236).
2) dTDP-glucose => dTDP-4-oxo-6-deoxy-D-glucose. dTDP-glucose <=> dTDP-4-oxo-6-deoxy-D-glucose + H2O (R06513, EC 4.2.1.46). Catalysed by dTDP-glucose 4,6-dehydratase: rfbB (CMR15_30238).
3) dTDP-4-oxo-6-deoxy-D-glucose <=> dTDP-4-dehydro-beta-L-rhamnose (R06514, EC 5.1.3.13). Catalysed by dTDP-4-dehydrorhamnose 3,5-epimerase: rfbC (CMR15_30235).
4) dTDP-4-dehydro-beta-L-rhamnose => dTDP-L-rhamnose. dTDP-L-rhamnose + NADP+ <=> dTDP-4-dehydro-beta-L-rhamnose + NADPH + H+ (R02777, EC 1.1.1.133). Catalysed by dTDP-4-dehydrorhamnose reductase: rfbD (CMR15_30237).

[UDP-MurNAc biosynthesis, anhMurNAc => UDP-MurNAc (module M00996, complete in this genome)]
1) 1,6-Anhydro-N-acetyl-beta-muramate => N-Acetylmuramic acid 6-phosphate. ATP + 1,6-Anhydro-N-acetyl-beta-muramate + H2O <=> ADP + N-Acetylmuramic acid 6-phosphate (R12755, EC 2.7.1.170). Catalysed by anhydro-N-acetylmuramic acid kinase: anmK (CMR15_30409).
2) N-Acetylmuramic acid 6-phosphate => N-Acetylmuramate. N-Acetylmuramic acid 6-phosphate + H2O <=> N-Acetylmuramate + Orthophosphate (R11785, EC 3.1.3.105). Catalysed by N-acetyl-D-muramate 6-phosphate phosphatase: gph (CMR15_20014).
3) N-Acetylmuramate => N-Acetylmuramic acid alpha-1-phosphate. N-Acetylmuramate + ATP <=> N-Acetylmuramic acid alpha-1-phosphate + ADP (R11024, EC 2.7.1.221). Catalysed by N-acetylmuramate 1-kinase: CMR15_30388.
4) N-Acetylmuramic acid alpha-1-phosphate => UDP-N-acetylmuramate. N-Acetylmuramic acid alpha-1-phosphate + UTP <=> UDP-N-acetylmuramate + Diphosphate (R11025, EC 2.7.7.99). Catalysed by N-acetyl-alpha-D-muramate 1-phosphate uridylyltransferase: CMR15_30391.

[UDP-Glc biosynthesis, Glc => UDP-Glc (module M00549, complete in this genome)]
1) alpha-D-Glucose => alpha-D-Glucose 6-phosphate. ATP + alpha-D-Glucose <=> ADP + alpha-D-Glucose 6-phosphate (R01786, EC 2.7.1.2). Catalysed by glucokinase: glk (CMR15_mp30204).
2) alpha-D-Glucose 6-phosphate => D-Glucose 1-phosphate. D-Glucose 1-phosphate <=> alpha-D-Glucose 6-phosphate (R00959, EC 5.4.2.2). Catalysed by phosphomannomutase / phosphoglucomutase: cpsG (CMR15_30228).
3) D-Glucose 1-phosphate => UDP-glucose. UTP + D-Glucose 1-phosphate <=> Diphosphate + UDP-glucose (R00289, EC 2.7.7.9). Catalysed by UTP--glucose-1-phosphate uridylyltransferase: galU (CMR15_11139), galU (CMR15_mp10007).

[UDP-ManNAcA biosynthesis, UDP-GlcNAc => UDP-ManNAcA (module M01014, complete in this genome)]
1) UDP-N-acetyl-alpha-D-glucosamine <=> UDP-N-acetyl-D-mannosamine (R00420, EC 5.1.3.14). Catalysed by UDP-N-acetylglucosamine 2-epimerase (non-hydrolysing): wecB (CMR15_mp10486), epsC (CMR15_mp20097).
2) UDP-N-acetyl-D-mannosamine => UDP-N-acetyl-D-mannosaminouronate. UDP-N-acetyl-D-mannosamine + 2 NAD+ + H2O <=> UDP-N-acetyl-D-mannosaminouronate + 2 NADH + 2 H+ (R03317, EC 1.1.1.336). Catalysed by UDP-N-acetyl-D-mannosaminuronic acid dehydrogenase: epsD (CMR15_mp20096).

[ADP-LDmanHep biosynthesis, sedoheptulose-7P => ADP-LDmanHep (module M00064, partly present)]
1) Sedoheptulose 7-phosphate => D-glycero-beta-D-manno-Heptose 7-phosphate. Reaction R05645. No gene is listed for this step.
2) D-glycero-beta-D-manno-Heptose 7-phosphate => D-glycero-beta-D-manno-Heptose 1,7-bisphosphate. ATP + D-glycero-beta-D-manno-Heptose 7-phosphate <=> ADP + D-glycero-beta-D-manno-Heptose 1,7-bisphosphate (R05646, EC 2.7.1.167). Catalysed by D-glycero-beta-D-manno-heptose-7-phosphate kinase: rfaE (CMR15_20031).
3) D-glycero-beta-D-manno-Heptose 1,7-bisphosphate => D-glycero-beta-D-manno-Heptose 1-phosphate. D-glycero-beta-D-manno-Heptose 1,7-bisphosphate + H2O <=> D-glycero-beta-D-manno-Heptose 1-phosphate + Orthophosphate (R05647, EC 3.1.3.82). Catalysed by D-glycero-D-manno-heptose 1,7-bisphosphate phosphatase: gmhB (CMR15_30379).
4) D-glycero-beta-D-manno-Heptose 1-phosphate => ADP-D-glycero-beta-D-manno-heptose. ATP + D-glycero-beta-D-manno-Heptose 1-phosphate <=> Diphosphate + ADP-D-glycero-beta-D-manno-heptose (R05644, EC 2.7.7.70). Catalysed by D-glycero-beta-D-manno-heptose 1-phosphate adenylyltransferase: CMR15_30637.
5) ADP-D-glycero-beta-D-manno-heptose <=> ADP-L-glycero-beta-D-manno-heptose (R05176, EC 5.1.3.20). Catalysed by ADP-L-glycero-D-manno-heptose 6-epimerase: rfaD (CMR15_20032).

[Further reactions]
* CDP-4-dehydro-6-deoxy-D-glucose => CDP-4-dehydro-3,6-dideoxy-D-glucose. CDP-4-dehydro-3,6-dideoxy-D-glucose + NAD+ + H2O <=> CDP-4-dehydro-6-deoxy-D-glucose + NADH + H+ (R03391, EC 1.17.1.1). Catalysed by CDP-4-dehydro-6-deoxyglucose reductase, E3: CMR15_10944.
* CDP-4-dehydro-6-deoxy-D-glucose => CDP-4-dehydro-3,6-dideoxy-D-glucose. CDP-4-dehydro-3,6-dideoxy-D-glucose + NADP+ + H2O <=> CDP-4-dehydro-6-deoxy-D-glucose + NADPH + H+ (R03392, EC 1.17.1.1). Catalysed by CDP-4-dehydro-6-deoxyglucose reductase, E3: CMR15_10944.
* D-Mannose 6-phosphate <=> D-Mannose 1-phosphate (R01818, EC 5.4.2.8). Catalysed by phosphomannomutase / phosphoglucomutase: cpsG.
* D-glycero-alpha-D-manno-Heptose 1,7-bisphosphate => D-glycero-alpha-D-manno-Heptose 1-phosphate. D-glycero-alpha-D-manno-Heptose 1,7-bisphosphate + H2O <=> D-glycero-alpha-D-manno-Heptose 1-phosphate + Orthophosphate (R09771, EC 3.1.3.83). Catalysed by D-glycero-D-manno-heptose 1,7-bisphosphate phosphatase: gmhB.
* UDP-glucose => UDP-glucuronate. UDP-glucose + H2O + 2 NAD+ <=> UDP-glucuronate + 2 NADH + 2 H+ (R00286, EC 1.1.1.22). Catalysed by UDPglucose 6-dehydrogenase: ugd (CMR15_20030).
* UDP-glucose <=> UDP-alpha-D-galactose (R00291, EC 5.1.3.2). Catalysed by UDP-glucose 4-epimerase: galE (CMR15_mp20206).
* alpha-D-Glucose 6-phosphate <=> D-Fructose 6-phosphate (R13199, EC 5.3.1.9). Catalysed by glucose-6-phosphate isomerase: pgi (CMR15_11732).
* N-Acetyl-D-glucosamine => N-Acetyl-alpha-D-glucosamine 1-phosphate. N-Acetyl-D-glucosamine + ATP <=> N-Acetyl-alpha-D-glucosamine 1-phosphate + ADP (R08968, EC 2.7.1.162, 2.7.1.-). Catalysed by N-acetylmuramate 1-kinase: CMR15_30388.
* D-Fructose => D-Fructose 6-phosphate. ATP + D-Fructose <=> ADP + D-Fructose 6-phosphate (R00760, EC 2.7.1.4). Catalysed by fructokinase: frcK (CMR15_mp20383).

[Modules complete in this genome]
* CMP-KDO biosynthesis, ribulose-5P => CMP-KDO (M00063)
* UDP-Glc biosynthesis, Glc => UDP-Glc (M00549)
* dTDP-L-Rha biosynthesis, Glc-1P => dTDP-L-Rha (M00793)
* UDP-GlcNAc biosynthesis, prokaryotes, Fru-6P => UDP-GlcNAc (M00909)
* UDP-MurNAc biosynthesis, Fru-6P => UDP-MurNAc (M00995)
* UDP-ManNAcA biosynthesis, UDP-GlcNAc => UDP-ManNAcA (M01014)
* UDP-MurNAc biosynthesis, anhMurNAc => UDP-MurNAc (M00996)
